One subsystem of The Consensus Genome-Scale Metabolic Model of Yeast (hongzhonglu/digital_cell_course), a genome-scale metabolic model of Saccharomyces cerevisiae S288C: 13 reactions and 19 genes.

- D-glucose 6-phosphate ⇌ D-glucose 1-phosphate in the cytoplasm. phosphoglucomutase (EC 5.4.2.2), encoded by PGM2 or PGM1. PMID 18042468, 8119301.
- alpha-D-ribose 1-phosphate(2-) ⇌ ribose-5-phosphate in the cytoplasm. phosphopentomutase (EC 5.4.2.2, 5.4.2.7), encoded by PGM1 or PGM2 or PRM15.
- ATP + ribose-5-phosphate → AMP + H+ + PRPP in the cytoplasm. phosphoribosylpyrophosphate synthetase (EC 2.7.6.1), encoded by (PRS1 and PRS2) or (PRS1 and PRS3) or (PRS1 and PRS4) or (PRS2 and PRS5) or (PRS4 and PRS5). PMID 10212224.
- D-ribulose 5-phosphate ⇌ ribose-5-phosphate in the cytoplasm. ribose-5-phosphate isomerase (EC 5.3.1.6), encoded by RKI1. PMID 9763699.
- D-xylulose 5-phosphate + ribose-5-phosphate ⇌ glyceraldehyde 3-phosphate + sedoheptulose 7-phosphate in the cytoplasm. transketolase 1 (EC 2.2.1.1), encoded by TKL2 or TKL1. PMID 8268320.
- glyceraldehyde 3-phosphate + sedoheptulose 7-phosphate ⇌ D-erythrose 4-phosphate + D-fructose 6-phosphate in the cytoplasm. transaldolase (EC 2.2.1.2), encoded by NQM1 or TAL1. PMID 8300619.
- D-erythrose 4-phosphate + D-xylulose 5-phosphate ⇌ D-fructose 6-phosphate + glyceraldehyde 3-phosphate in the cytoplasm. transketolase 2 (EC 2.2.1.1), encoded by TKL2 or TKL1.
- H+ + NADPH + 5-dehydro-D-gluconate → NADP(+) + D-gluconate in the cytoplasm. D-Gluconate:NADP+ 5-oxidoreductase (EC 1.1.1.-, 1.1.1.69), no gene assigned. added after the Biolog update (PR #149); rhea:23936;5-dehydro-D-gluconate_C Source
- D-glucose 6-phosphate + NADP(+) → 6-O-phosphono-D-glucono-1,5-lactone + H+ + NADPH in the cytoplasm. glucose 6-phosphate dehydrogenase (EC 1.1.1.49), encoded by ZWF1. PMID 2269430.
- 6-O-phosphono-D-glucono-1,5-lactone + H2O → 6-phospho-D-gluconate + H+ in the cytoplasm. 6-phosphogluconolactonase (EC 3.1.1.31), encoded by SOL4 or SOL3. PMID 14454532.
- 6-phospho-D-gluconate + NADP(+) → CO2 + D-ribulose 5-phosphate + NADPH in the cytoplasm. phosphogluconate dehydrogenase (EC 1.1.1.44), encoded by GND2 or GND1. PMID 24626.
- D-ribulose 5-phosphate ⇌ D-xylulose 5-phosphate in the cytoplasm. ribulose 5-phosphate 3-epimerase (EC 5.1.3.1), encoded by RPE1. PMID 9032985.
- 6-phospho-D-gluconate + H2O → phosphate + D-gluconate in the cytoplasm. 6-phosphogluconate phosphatase (EC 3.1.3.-, 3.1.3.2, 3.1.3.29), no gene assigned. metabolites observed in metabolomics data (PR #156) | model.S(610,3928) curated (PR #222)

Subsystem: Pentose phosphate pathway